AGORA2 Fusobacterium nucleatum subsp nucleatum ATCC 23726: Sulfur metabolism
Organism: Fusobacterium nucleatum subsp nucleatum ATCC 23726
4 reactions and 4 genes.

1. S-Alkyl-L-cysteine S-oxide alkyl-sulfenate-lyase
   S-Alkyl-L-cysteine S-oxide ⇌ 2-aminoacrylic acid + Alkyl sulfenate  (cytosol)
   Genes: C4N14_RS01305

2. thiol-containing-reductant:hydroperoxide oxidoreductase
   2 Aryl thiol + Hydroperoxide ⇌ H2O + alcohol + Oxidized thiol-containing reductant (R-S-S-R)  (cytosol)
   Genes: WP_005903303.1

3. Thioredoxin reductase (EC 1.8.1.9)
   H+ + NADPH + Oxidized thioredoxin ⇌ NADP+ + Reduced thioredoxin  (cytosol)
   Genes: C4N14_RS06320

4. Thiosulfate thiol sulfurtransferase
   2 Reduced glutathione + thiosulfate(2-) ⇌ Oxidized glutathione + Hydrogen sulfide + Sulfite  (cytosol)
   Genes: C4N14_RS02625

Genes: C4N14_RS01305, WP_005903303.1, C4N14_RS06320, C4N14_RS02625